HOT1A3_Majority_nogap_model_SEED_model (wosnat/HOT1A3-model): genome-scale metabolic model of an organism or community that the file does not name
File HOT1A3_Majority_nogap.model.sbml in the GitHub repository wosnat/HOT1A3-model.

The model has 1522 reactions, 1837 metabolites and 1056 genes. Metabolites by compartment: cytosol_0 1647, extracellular_0 190.
The model file names no subsystems; reactions are grouped by the subsystem or pathway that their identifiers have in BiGG, VMH, KEGG or MetaCyc, so a group may be only a fragment of its pathway.

Subsystems (reactions, genes):
- Reactions with no subsystem: 240, 243
- Transport: 100, 56
- Exchange and demand reactions: 97, 0
- Purine metabolism: 76, 101
- Pyrimidine metabolism: 48, 39
- Fatty acid biosynthesis: 30, 25
- Arginine and proline metabolism: 27, 31
- Glycine, serine and threonine metabolism: 25, 33
- Biosynthesis of 12-, 14- and 16-membered macrolides: 24, 2
- Valine, leucine and isoleucine degradation: 23, 16
- Anthocyanin biosynthesis: 23, 5
- Porphyrin and chlorophyll metabolism: 21, 22
- Glycolysis / Gluconeogenesis: 20, 29
- Cysteine and methionine metabolism: 20, 26
- Alanine, aspartate and glutamate metabolism: 20, 28
- Pentose phosphate pathway: 19, 18
- Metabolism of xenobiotics by cytochrome P450: 19, 12
- Fatty acid elongation: 18, 16
- Aminoacyl-tRNA biosynthesis: 18, 20
- Histidine metabolism: 17, 21
- Ubiquinone and other terpenoid-quinone biosynthesis: 17, 26
- Phenylalanine, tyrosine and tryptophan biosynthesis: 17, 18
- Amino sugar and nucleotide sugar metabolism: 17, 18
- Phenylalanine metabolism: 14, 21
- Terpenoid backbone biosynthesis: 14, 13
- Fatty Acid Degradation: 13, 22
- Glyoxylate and dicarboxylate metabolism: 13, 18
- Nicotinate and nicotinamide metabolism: 13, 17
- Lipopolysaccharide biosynthesis: 13, 19
- Valine, leucine and isoleucine biosynthesis: 13, 11
- Pantothenate and CoA biosynthesis: 12, 11
- Galactose metabolism: 11, 7
- Propanoate metabolism: 11, 15
- Tyrosine metabolism: 11, 17
- Citrate cycle (TCA cycle): 10, 16
- Riboflavin metabolism: 10, 9
- Pyruvate metabolism: 10, 19
- Glutathione metabolism: 10, 23
- Starch and sucrose metabolism: 10, 11
- Lysine biosynthesis: 10, 12
- Chlorocyclohexane and chlorobenzene degradation: 10, 6
- Benzoate degradation: 10, 12
- Folate biosynthesis: 9, 16
- Pentose and glucuronate interconversions: 9, 9
- Biosynthesis of type II polyketide products: 9, 2
- Thiamine metabolism: 9, 8
- One carbon pool by folate: 9, 7
- Methane metabolism: 8, 7
- Fructose and mannose metabolism: 8, 12
- beta-Alanine metabolism: 8, 14
- Naphthalene degradation: 8, 11
- Vitamin B6 metabolism: 7, 6
- Drug metabolism - other enzymes: 7, 4
- Biosynthesis of unsaturated fatty acids: 7, 8
- molybdenum cofactor biosynthesis: 7, 8
- Streptomycin biosynthesis: 6, 6
- Peptidoglycan biosynthesis: 6, 6
- Drug metabolism - cytochrome P450: 6, 13
- Tryptophan metabolism: 6, 7
- Carotenoid biosynthesis: 6, 2
- Biotin metabolism: 6, 5
- Glycerolipid metabolism: 5, 11
- Sulfur metabolism: 5, 14
- Isoquinoline alkaloid biosynthesis: 5, 3
- Ether lipid metabolism: 5, 7
- Betalain biosynthesis: 5, 5
- Aminobenzoate degradation: 5, 8
- Nitrogen metabolism: 4, 4
- Taurine and hypotaurine metabolism: 4, 4
- Glycerophospholipid metabolism: 4, 5
- Geraniol degradation: 4, 7
- Limonene and pinene degradation: 4, 7
- Chloroalkane and chloroalkene degradation: 4, 9
- Arachidonic acid metabolism: 4, 5
- Cyanoamino acid metabolism: 4, 2
- Inositol phosphate metabolism: 4, 5
- superpathway of phospholipid biosynthesis I (bacteria): 4, 3
- alpha-Linolenic acid metabolism: 4, 2
- Sphingolipid metabolism: 3, 2
- Phenylpropanoid biosynthesis: 3, 4
- Lysine degradation: 3, 5
- Toluene degradation: 3, 6
- Fluorobenzoate degradation: 3, 3
- Steroid hormone biosynthesis: 3, 4
- Butanoate metabolism: 3, 3
- Flavonoid biosynthesis: 3, 7
- Primary bile acid biosynthesis: 3, 2
- Polyketide sugar unit biosynthesis: 3, 2
- D-Alanine metabolism: 3, 4
- Selenocompound metabolism: 3, 4
- Nitrotoluene degradation: 3, 3
- Synthesis and degradation of ketone bodies: 3, 4
- superpathway of fatty acid biosynthesis II (plant): 3, 1
- anhydromuropeptides recycling II: 3, 3
- chlorophyll a biosynthesis II: 3, 2
- Carbon fixation in photosynthetic organisms: 2, 2
- Stilbenoid, diarylheptanoid and gingerol biosynthesis: 2, 1
- Ascorbate and aldarate metabolism: 2, 2
- Xylene degradation: 2, 3
- Zeatin biosynthesis: 2, 1
- Brassinosteroid biosynthesis: 2, 2
- DDT degradation: 2, 2
- Penicillin and cephalosporin biosynthesis: 2, 3
- Butirosin and neomycin biosynthesis: 2, 3
- glycine betaine biosynthesis IV (from glycine): 2, 1
- Retinol metabolism: 2, 7
- D-Glutamine and D-glutamate metabolism: 2, 2
- 4-hydroxyphenylacetate degradation: 2, 1
- enterobacterial common antigen biosynthesis: 2, 5
- long-chain fatty acid activation: 2, 1
- biotin biosynthesis I: 2, 1
- palmitoleate biosynthesis I (from (5Z)-dodec-5-enoate): 2, 1
- CDP-diacylglycerol biosynthesis III: 2, 5
- glycine biosynthesis II: 2, 2
- 2-methylcitrate cycle II: 2, 2
- glycerol degradation I: 1, 1
- 1,3-propanediol biosynthesis (engineered): 1, 1
- ATP biosynthesis: 1, 10
- aerobic respiration I (cytochrome c): 1, 3
- superpathway of cytosolic glycolysis (plants), pyruvate dehydrogenase and TCA cycle: 1, 2
- methylglyoxal degradation VI: 1, 1
- Biosynthesis of siderophore group nonribosomal peptides: 1, 2
- superpathway of (Kdo)2-lipid A biosynthesis: 1, 1
- (aminomethyl)phosphonate degradation: 1, 1
- tetrahydromonapterin biosynthesis: 1, 1
- Lipid A-core biosynthesis (E. coli K-12): 1, 8
- Insect hormone biosynthesis: 1, 1
- Glycosphingolipid biosynthesis - ganglio series: 1, 1
- Tropane, piperidine and pyridine alkaloid biosynthesis: 1, 1
- Carbon fixation pathways in prokaryotes: 1, 3
- rutin degradation: 1, 1
- ketogluconate metabolism: 1, 2
- superoxide radicals degradation: 1, 3
- superpathway of chorismate metabolism: 1, 2
- superpathway of fatty acid biosynthesis initiation (E. coli): 1, 4
- unsaturated, even numbered fatty acid beta-oxidation: 1, 1
- Puromycin biosynthesis: 1, 1
- gallate degradation II: 1, 1
- glycerol degradation V: 1, 1
- Phosphonate and phosphinate metabolism: 1, 4
- Steroid biosynthesis: 1, 1
- Diterpenoid biosynthesis: 1, 4
- superpathway of seleno-compound metabolism: 1, 1
- lactose degradation II: 1, 1
- N-Glycan biosynthesis: 1, 1
- L-leucine degradation III: 1, 1
- pyrroloquinoline quinone biosynthesis: 1, 1
- phenylmercury acetate degradation: 1, 1
- L-carnitine degradation I: 1, 1
- L-methionine salvage from L-homocysteine: 1, 2
- L-valine degradation I: 1, 4
- Lipoic acid metabolism: 1, 1
- Caprolactam degradation: 1, 1
- Styrene degradation: 1, 2
- Ethylbenzene degradation: 1, 4
- Bisphenol degradation: 1, 1
- 9-decynoate biosynthesis: 1, 2
- Monoterpenoid biosynthesis: 1, 1
- beta-alanine biosynthesis II: 1, 1
- sorbitol biosynthesis II: 1, 1
- phytyl diphosphate biosynthesis: 1, 2
- thiamine diphosphate biosynthesis I (E. coli): 1, 1
- thiazole biosynthesis II (aerobic bacteria): 1, 1
- bis(guanylyl molybdenum cofactor) biosynthesis: 1, 1
- L-lysine degradation VII: 1, 0
- 6-hydroxymethyl-dihydropterin diphosphate biosynthesis II (Methanocaldococcus): 1, 3
- methyl-coenzyme M oxidation to CO2: 1, 4
- thiazole biosynthesis I (facultative anaerobic bacteria): 1, 1
- guanylyl molybdenum cofactor biosynthesis: 1, 1
- methanogenesis from acetate: 1, 1
- fatty acid elongation -- saturated: 1, 1
- cellulose degradation II (fungi): 1, 1
- superpathway of unsaturated fatty acids biosynthesis (E. coli): 1, 1
- (Kdo)2-lipid A biosynthesis I: 1, 4
- L-methionine degradation I (to L-homocysteine): 1, 1
- crocetin biosynthesis: 1, 1
- iron reduction and absorption: 1, 0

Biomass reaction GramNegativeBiomass auto biomass: 0.200831 L-Aspartate + 40.1102 ATP + 0.375389 L-Leucine + 0.352233 L-Valine + 35.5403 H2O + 0.00280616 Pyridoxal phosphate + 0.00280616 Calomide + 0.00280616 CoA + 0.00280616 GSH + 0.00280616 Sulfate + 0.127801 L-Methionine + DNA replication + 0.135407 GTP + 0.00280616 Spermidine + 0.00280616 2-Demethylmenaquinone 8 + 0.00280616 BIOT + 0.00280616 Heme + 0.0841036 CTP + 0.00280616 10-Formyltetrahydrofolate + 0.154519 L-Phenylalanine + 0.0250106 core oligosaccharide lipid A + 0.00280616 Cu2+ + 0.00280616 Menaquinone 8 + 0.0792636 L-Histidine + 0.00280616 UDP-N-acetylglucosamine + 0.00280616 Cl- + 0.00280616 ACP + 0.00280616 Mn2+ + 0.00280616 Riboflavin + 0.00280616 Ca2+ + 0.0250106 Peptidoglycan polymer (n subunits) + 0.00280616 K+ + 0.0311453 phosphatidylethanolamine dioctadecanoyl + 0.00280616 Mg + 0.00280616 Zn2+ + 0.0177198 dATP + 0.219088 L-Glutamine + 0.285438 L-Lysine + 0.200831 L-Asparagine + 0.0143233 dCTP + 0.50987 Glycine + 0.219088 L-Glutamate + 0.00280616 5-Methyltetrahydrofolate + 0.00280616 Fe2+ + 0.241799 L-Isoleucine + RNA transcription + 0.0908319 UTP + 0.0311453 Phosphatidylglycerol dioctadecanoyl + 0.00280616 FMN + 0.00280616 Ubiquinone-8 + 0.246697 L-Arginine + 0.0472019 L-Tryptophan + 0.211073 L-Threonine + 0.0250106 Bactoprenyl diphosphate + 0.00280616 Tetrahydrofolate + 0.120677 L-Tyrosine + 0.00280616 NADP + 0.00280616 FAD + Protein biosynthesis + 0.00280616 Putrescine + 0.00280616 Siroheme + 0.00280616 Co2+ + 0.00280616 fe3 + 0.179456 L-Serine + 0.0761465 L-Cysteine + 0.00280616 TPP + 0.0311453 Stearoylcardiolipin (B. subtilis) + 0.00280616 S-Adenosyl-L-methionine + 0.427934 L-Alanine + 0.00280616 NAD + 0.0143233 dGTP + 0.0177198 TTP + 0.184355 L-Proline => 0.00280616 apo-ACP + 40 ADP + 0.484604 PPi + 40 H+ + 0.0250106 Peptidoglycan polymer (n-1 subunits) + Biomass + 0.00280616 Dimethylbenzimidazole + 39.9972 Phosphate + 0.00280616 Cobinamide